One subsystem of SRR9205541.asm1 (Gibbons-Lab/2021_microbiome_course_data), a genome-scale metabolic model of an organism or community that the file does not name: 46 reactions and 18 genes.
The model file names no subsystems; reactions are grouped by the subsystem or pathway that their identifiers have in BiGG, VMH, KEGG or MetaCyc, so a group may be only a fragment of its pathway.

1. Adenylate kinase (Inorganic triphosphate), EC 2.7.4.3
   AMP + Inorganic triphosphate ⇌ ADP + Diphosphate  (cytosol)
   Genes: k141_60_271

2. Adenylate kinase (Inorganic triphosphate)
   AMP + Inorganic triphosphate ⇌ ADP + Diphosphate  (cytosol)
   Genes: k141_60_271

3. NCAIR synthetase and NCAIR mutase
   5-amino-1-(5-phospho-D-ribosyl)imidazole + ATP + Bicarbonate → 5-amino-1-(5-phospho-D-ribosyl)imidazole-4-carboxylate + ADP + H+ + Phosphate  (cytosol)
   Genes: k141_19_21 and k141_19_22

4. Aspartate carbamoyltransferase
   L-Aspartate + Carbamoyl phosphate → N-Carbamoyl-L-aspartate + H+ + Phosphate  (cytosol)
   Genes: k141_19_36

5. DTTP cytidine 5'-phosphotransferase
   Cytidine + DTTP ⇌ CMP + DTDP + H+  (cytosol)
   Genes: k141_13_32

6. CMP deaminase, EC 3.5.4.12
   CMP + H2O + H+ → Ammonium + UMP  (cytosol)
   Genes: k141_11_118

7. CTP synthase  NH3, EC 6.3.4.2
   ATP + Ammonium + UTP → ADP + CTP + 2 H+ + Phosphate  (cytosol)
   Genes: k141_7_67

8. Cytidine kinase (ATP)
   ATP + Cytidine → ADP + CMP + H+  (cytosol)
   Genes: k141_13_32

9. Cytidine kinase (GTP)
   Cytidine + GTP → CMP + GDP + H+  (cytosol)
   Genes: k141_13_32

10. Cytidylate kinase (dCMP,dGTP)
   Cytidine + DGTP ⇌ CMP + DGDP + H+  (cytosol)
   Genes: k141_13_32

11. DATP cytidine 5'-phosphotransferase
   Cytidine + DATP → CMP + DADP + H+  (cytosol)
   Genes: k141_13_32

12. Deoxyadenosine kinase
   ATP + Deoxyadenosine → ADP + DAMP + H+  (cytosol)
   Genes: k141_7_38

13. DATP uridine 5'-phosphotransferase
   DATP + Uridine → DADP + UMP + H+  (cytosol)
   Genes: k141_13_32

14. DCTP cytidine 5'-phosphotransferase
   Cytidine + DCTP → CMP + DCDP + H+  (cytosol)
   Genes: k141_13_32

15. ATP deoxyguanosine 5'-phosphotransferase
   ATP + Deoxyguanosine → ADP + DGMP + H+  (cytosol)
   Genes: k141_7_38

16. DGTP uridine 5'-phosphotransferase
   DGTP + Uridine → DGDP + UMP + H+  (cytosol)
   Genes: k141_13_32

17. Dihydoorotic acid dehydrogenase NAD
   (S)-Dihydroorotate + NAD+ → H+ + NADH + Orotate  (cytosol)
   Genes: k141_19_183 or (k141_19_41 and k141_19_42)

18. DTTP uridine 5'-phosphotransferase
   DTTP + Uridine → DTDP + UMP + H+  (cytosol)
   Genes: k141_13_32

19. DUTP cytidine 5'-phosphotransferase
   Cytidine + DUTP → CMP + DUDP + H+  (cytosol)
   Genes: k141_13_32

20. DUTP uridine 5'-phosphotransferase
   DUTP + Uridine → DUDP + UMP + H+  (cytosol)
   Genes: k141_13_32

21. Glutamyl-tRNA synthetase
   ATP + L-Glutamate + TRNA (Glu) → AMP + L-Glutamyl-tRNA(Glu) + Diphosphate  (cytosol)
   Genes: k141_11_4

22. 5-Methylcytosine aminohydrolase, EC 3.5.4.1
   5-Methylcytosine + H2O + H+ → Ammonium + Thymine  (cytosol)
   Genes: k141_56_35

23. Nucleoside triphosphate pyrophosphorylase (ditp)
   DITP(4-) + H2O → DIMP C10H12N4O7P + Diphosphate + H+  (cytosol)
   Genes: k141_50_97

24. Nucleoside triphosphate pyrophosphorylase (xtp)
   H2O + XTP → Diphosphate + Xanthosine 5'-phosphate + H+  (cytosol)
   Genes: k141_50_97

25. Nucleoside triphosphate pyrophosphorylase (dgtp)
   DGTP + H2O → DGMP + Diphosphate + H+  (cytosol)
   Genes: k141_50_97

26. Nucleoside triphosphate pyrophosphorylase (gtp)
   GTP + H2O → GMP + Diphosphate + H+  (cytosol)
   Genes: k141_50_97

27. Nucleoside triphosphate pyrophosphorylase (utp)
   H2O + UTP → Diphosphate + UMP + H+  (cytosol)
   Genes: k141_50_97

28. Nucleoside triphosphate pyrophosphorylase (itp)
   H2O + ITP → IMP + Diphosphate + H+  (cytosol)
   Genes: k141_50_97

29. Purine-nucleoside phosphorylase (Adenosine)
   Adenosine + Phosphate ⇌ Adenine + Alpha-D-Ribose 1-phosphate  (cytosol)
   Genes: k141_65_23

30. Purine-nucleoside phosphorylase (Deoxyadenosine)
   Deoxyadenosine + Phosphate ⇌ 2-Deoxy-D-ribose 1-phosphate + Adenine  (cytosol)
   Genes: k141_65_23

31. Deoxyuridine phosphorylase
   Deoxyuridine + Phosphate ⇌ 2-Deoxy-D-ribose 1-phosphate + Uracil  (cytosol)
   Genes: k141_65_23

32. Purine-nucleoside phosphorylase (Deoxyguanosine)
   Deoxyguanosine + Phosphate ⇌ 2-Deoxy-D-ribose 1-phosphate + Guanine  (cytosol)
   Genes: k141_65_23

33. Purine-nucleoside phosphorylase (Deoxyinosine)
   Deoxyinosine + Phosphate ⇌ 2-Deoxy-D-ribose 1-phosphate + Hypoxanthine  (cytosol)
   Genes: k141_65_23

34. Purine-nucleoside phosphorylase (Inosine)
   Inosine + Phosphate ⇌ Hypoxanthine + Alpha-D-Ribose 1-phosphate  (cytosol)
   Genes: k141_65_23

35. Purine-nucleoside phosphorylase (Xanthosine)
   Phosphate + Xanthosine ⇌ Alpha-D-Ribose 1-phosphate + Xanthine  (cytosol)
   Genes: k141_65_23

36. Purine-nucleoside phosphorylase (Guanosine)
   Guanosine + Phosphate → Guanine + Alpha-D-Ribose 1-phosphate  (cytosol)
   Genes: k141_65_23

37. Thymidine kinase (ATP:thymidine)
   ATP + Thymidine → ADP + DTMP + H+  (cytosol)
   Genes: k141_33_98

38. UTP cytidine 5'-phosphotransferase
   Cytidine + UTP → CMP + UDP + H+  (cytosol)
   Genes: k141_13_32

39. DCTP uridine 5'-phosphotransferase
   DCTP + Uridine → DCDP + UMP + H+  (cytosol)
   Genes: k141_13_32

40. UTP uridine 5'-phosphotransferase
   Uridine + UTP → UDP + UMP + H+  (cytosol)
   Genes: k141_13_32

41. Uridine kinase (ATP:Uridine)
   ATP + Uridine → ADP + UMP + H+  (cytosol)
   Genes: k141_13_32

42. Uridine kinase (GTP:Uridine)
   GTP + Uridine → GDP + UMP + H+  (cytosol)
   Genes: k141_13_32

43. Uridine kinase (ITP:Uridine)
   ITP + Uridine → IDP + UMP + H+  (cytosol)
   Genes: k141_13_32

44. ITP cytidine 5'-phosphotransferase
   Cytidine + ITP → CMP + IDP + H+  (cytosol)
   Genes: k141_33_43

45. Deoxyuridine kinase (ATP:Deoxyuridine)
   ATP + Deoxyuridine → ADP + DUMP + H+  (cytosol)
   Genes: k141_33_98

46. 5'-nucleotidase (dUMP)
   DUMP + H2O → Deoxyuridine + Phosphate  (cytosol)
   Genes: k141_33_98 or k141_60_264

Genes: k141_60_271, k141_19_21, k141_19_22, k141_19_36, k141_13_32, k141_11_118, k141_7_67, k141_7_38, k141_19_183, k141_19_41, k141_19_42, k141_33_98, k141_65_23, k141_11_4, k141_56_35, k141_60_264, k141_50_97, k141_33_43

Subsystem: Nucleotide Metabolism